Arginine and proline metabolism in an organism or community that the file does not name
Subsystem of Pseudomonas_A_stutzeri_MAG_01_testmultiplegenomes (TheMEMOLab/SalmonMicrobialGenomeAtlas_SMGA), a genome-scale metabolic model of an organism or community that the file does not name. It holds 27 reactions and 32 genes.

1. 5-deoxyadenosine nuclosidase (5DOAN)
   5-Deoxyadenosine + H2O → 5-deoxyribose + Adenine  (cytosol)

2. allophanate hydrolase (ALPHNH), EC 3.5.1.54
   Allophanate + H2O + 3 H+ → 2 CO2 + 2 Ammonium  (cytosol)
   Genes: Pseudomonas_A_stutzeri_MAG_01__testmultiplegenomes.RAST.CDS.2579 or (Pseudomonas_A_stutzeri_MAG_01__testmultiplegenomes.RAST.CDS.3294 and Pseudomonas_A_stutzeri_MAG_01__testmultiplegenomes.RAST.CDS.3293)

3. amidase (AMID), EC 3.5.1.4
   4-Guanidinobutanamide + H2O → 4-Guanidinobutanoate + Ammonium  (cytosol)
   Genes: Pseudomonas_A_stutzeri_MAG_01__testmultiplegenomes.RAST.CDS.4611 or Pseudomonas_A_stutzeri_MAG_01__testmultiplegenomes.RAST.CDS.1330

4. amidase (AMID2), EC 3.5.1.11, 3.5.1.4
   H2O + 2-Phenylacetamide → Ammonium + phenylacetate  (cytosol)
   Genes: Pseudomonas_A_stutzeri_MAG_01__testmultiplegenomes.RAST.CDS.1330 or Pseudomonas_A_stutzeri_MAG_01__testmultiplegenomes.RAST.CDS.4611

5. amidase (AMID4), EC 3.5.1.4
   Acetamide + H2O → Acetate + Ammonium  (cytosol)
   Genes: Pseudomonas_A_stutzeri_MAG_01__testmultiplegenomes.RAST.CDS.1330 or Pseudomonas_A_stutzeri_MAG_01__testmultiplegenomes.RAST.CDS.4611

6. amidase (AMID5), EC 3.5.1.4
   Acrylamide + H2O → acrylate + Ammonium  (cytosol)
   Genes: Pseudomonas_A_stutzeri_MAG_01__testmultiplegenomes.RAST.CDS.1330 or Pseudomonas_A_stutzeri_MAG_01__testmultiplegenomes.RAST.CDS.4611

7. Arginine deiminase (ARGDA)
   L-arginine + H2O → L-citrulline + Ammonium  (cytosol)
   Genes: Pseudomonas_A_stutzeri_MAG_01__testmultiplegenomes.RAST.CDS.1589

8. arginine decarboxylase (ARGDC), EC 4.1.1.19
   L-arginine + H+ → agmatinium(2+) + CO2  (cytosol)
   Genes: Pseudomonas_A_stutzeri_MAG_01__testmultiplegenomes.RAST.CDS.51

9. Agmantine deiminase (AGMD)
   agmatinium(2+) + H2O → N-Carbamoylputrescine + Ammonium  (cytosol)
   Genes: Pseudomonas_A_stutzeri_MAG_01__testmultiplegenomes.RAST.CDS.4660

10. N-Carbamoylputrescine amidase (NCPTRCA)
   H2O + 2 H+ + N-Carbamoylputrescine → CO2 + Ammonium + Putrescine  (cytosol)
   Genes: Pseudomonas_A_stutzeri_MAG_01__testmultiplegenomes.RAST.CDS.4661

11. carboxyspermidine:NADP+ oxidoreductase (CSPMDDH), EC 1.5.1.43
   L-Aspartate 4-semialdehyde + NADPH + Putrescine ⇌ Carboxyspermidine + H2O + NADP+  (cytosol)
   Genes: Pseudomonas_A_stutzeri_MAG_01__testmultiplegenomes.RAST.CDS.3672

12. carboxyspermidine decarboxylase (CSPMDDC), EC 4.1.1, 4.1.1.96
   Carboxyspermidine + 2 H+ → CO2 + Spermidine  (cytosol)
   Genes: Pseudomonas_A_stutzeri_MAG_01__testmultiplegenomes.RAST.CDS.3671

13. Carbamate kinase (CBMKr), EC 2.7.2.2
   ATP + CO2 + Ammonium ⇌ ADP + Carbamoyl phosphate + 2 H+  (cytosol)
   Genes: Pseudomonas_A_stutzeri_MAG_01__testmultiplegenomes.RAST.CDS.1587

14. Creatinine iminohydrolase (CRTNIH)
   creatinine + H2O + H+ ⇌ N-Methylhydantoin + Ammonium  (cytosol)
   Genes: Pseudomonas_A_stutzeri_MAG_01__testmultiplegenomes.RAST.CDS.1694

15. 2-dehydro-3-deoxy-phosphogluconate aldolase (DDPGA), EC 4.1.3.16, 4.1.3.42
   4-hydroxy-2-oxoglutarate(2-) ⇌ glyoxylate + Pyruvate  (cytosol)
   Genes: (Pseudomonas_A_stutzeri_MAG_01__testmultiplegenomes.RAST.CDS.625 or Pseudomonas_A_stutzeri_MAG_01__testmultiplegenomes.RAST.CDS.403) and (Pseudomonas_A_stutzeri_MAG_01__testmultiplegenomes.RAST.CDS.403 or Pseudomonas_A_stutzeri_MAG_01__testmultiplegenomes.RAST.CDS.625)

16. gamma-glutamyl-gamma-aminobutyric acid hydrolase (GGGABAH), EC 3.5.1.94
   gamma-glutamyl-gamma aminobutyric acid + H2O → 4-Aminobutanoate + L-glutamate  (cytosol)
   Genes: Pseudomonas_A_stutzeri_MAG_01__testmultiplegenomes.RAST.CDS.4664

17. glutamate 5-kinase (GLU5K), EC 2.7.2.11
   ATP + L-glutamate → ADP + L-Glutamate 5-phosphate  (cytosol)
   Genes: Pseudomonas_A_stutzeri_MAG_01__testmultiplegenomes.RAST.CDS.1369

18. Glutamate-5-semialdehyde dehydrogenase, reversible (G5SDr)
   L-Glutamate 5-phosphate + H+ + NADPH ⇌ L-Glutamate 5-semialdehyde + NADP+ + phosphate  (cytosol)
   Genes: Pseudomonas_A_stutzeri_MAG_01__testmultiplegenomes.RAST.CDS.459

19. ornithine transacetylase (ORNTAC), EC 2.3.1.35
   N(2)-acetyl-L-ornithine + L-glutamate ⇌ N-acetyl-L-glutamate(2-) + Ornithine  (cytosol)
   Genes: Pseudomonas_A_stutzeri_MAG_01__testmultiplegenomes.RAST.CDS.2696

20. acetylglutamate kinase (ACGK), EC 2.7.2.8
   N-acetyl-L-glutamate(2-) + ATP → N-acetyl-L-gamma-glutamyl phosphate(3-) + ADP  (cytosol)
   Genes: Pseudomonas_A_stutzeri_MAG_01__testmultiplegenomes.RAST.CDS.2815

21. 5-Methylthioribose-1-Phosphate Isomerase (MTRI), EC 5.3.1.23
   5-Methylthio-5-deoxy-D-ribose 1-phosphate ⇌ 5-Methylthio-5-deoxy-D-ribulose 1-phosphate  (cytosol)
   Genes: Pseudomonas_A_stutzeri_MAG_01__testmultiplegenomes.RAST.CDS.642

22. L-ProlineNADP+ 5-oxidoreductase (P5CRyr)
   NADP+ + L-proline ⇌ 1-Pyrroline-5-carboxylate + 2 H+ + NADPH  (cytosol)
   Genes: Pseudomonas_A_stutzeri_MAG_01__testmultiplegenomes.RAST.CDS.1600

23. L-ProlineNAD+ 5-Oxidoreductase (PRO1x), EC 1.5.1.2, 1.5.99.8
   NAD+ + L-proline → 1-Pyrroline-5-carboxylate + 2 H+ + NADH  (cytosol)
   Genes: Pseudomonas_A_stutzeri_MAG_01__testmultiplegenomes.RAST.CDS.1600

24. Proline Dehydrogenase (PROD2), EC 1.5.-.-, 1.5.99.8
   FAD + L-proline → 1-Pyrroline-5-carboxylate + FADH2 + H+  (cytosol)
   Genes: Pseudomonas_A_stutzeri_MAG_01__testmultiplegenomes.RAST.CDS.3505

25. Succinylglutamate desuccinylase (SGDS), EC 3.5.1.96
   H2O + N2-Succinyl-L-glutamate → L-glutamate + Succinate  (cytosol)
   Genes: Pseudomonas_A_stutzeri_MAG_01__testmultiplegenomes.RAST.CDS.3080

26. Succinylornithine transaminase (SOTA), EC 2.6.1.81
   2-Oxoglutarate + N2-Succinyl-L-ornithine → L-glutamate + N2-Succinyl-L-glutamate 5-semialdehyde  (cytosol)
   Genes: Pseudomonas_A_stutzeri_MAG_01__testmultiplegenomes.RAST.CDS.3078

27. urease (UREA), EC 3.5.1.5
   H2O + 2 H+ + Urea → CO2 + 2 Ammonium  (cytosol)
   Genes: (Pseudomonas_A_stutzeri_MAG_01__testmultiplegenomes.RAST.CDS.1857 and Pseudomonas_A_stutzeri_MAG_01__testmultiplegenomes.RAST.CDS.1858 and Pseudomonas_A_stutzeri_MAG_01__testmultiplegenomes.RAST.CDS.1843 and Pseudomonas_A_stutzeri_MAG_01__testmultiplegenomes.RAST.CDS.1859) or (Pseudomonas_A_stutzeri_MAG_01__testmultiplegenomes.RAST.CDS.1846 and Pseudomonas_A_stutzeri_MAG_01__testmultiplegenomes.RAST.CDS.1844 and Pseudomonas_A_stutzeri_MAG_01__testmultiplegenomes.RAST.CDS.1847)